YL45 (AGStecher/OMM12-Resource): genome-scale metabolic model of Turicimonas muris (continued)
- nicotine biosynthesis: 3, 1
- UDP-N-acetyl-alpha-D-mannosaminouronate biosynthesis: 3, 1
- Salmonella enterica serotype O:54 O antigen biosynthesis: 3, 1
- Escherichia coli serotype O:85/Salmonella enterica serotype O:17 O antigen biosynthesis: 3, 1
- Escherichia coli serotype O:1B/Salmonella enterica serotype O:42 O antigen biosynthesis: 3, 1
- L-lysine degradation I: 3, 2
- L-lysine degradation X: 3, 2
- dipicolinate biosynthesis: 3, 3
- thiamine diphosphate biosynthesis II (Bacillus): 3, 2
- thiamine diphosphate biosynthesis I (E. coli): 3, 2
- Entner-Doudoroff pathway II (non-phosphorylative): 3, 2
- TRPSYN-PWY2: 3, 2
- L-phenylalanine degradation II (anaerobic): 3, 1
- L-phenylalanine degradation VI (Stickland reaction): 3, 1
- L-tyrosine degradation I: 3, 2
- CMP-legionaminate biosynthesis I: 3, 2
- L-cysteine biosynthesis IX (Trichomonas vaginalis): 3, 2
- propanoate fermentation to 2-methylbutanoate: 3, 1
- pyruvate fermentation to propanoate II (acrylate pathway): 3, 1
- formate assimilation into 5,10-methylenetetrahydrofolate: 3, 2
- reductive glycine pathway of autotrophic CO2 fixation: 3, 2
- LWP-GS: 3, 2
- photorespiration: 3, 2
- photorespiration III: 3, 2
- aliphatic glucosinolate biosynthesis, side chain elongation cycle: 3, 1
- 5-aminoimidazole ribonucleotide biosynthesis I: 3, 3
- 5-aminoimidazole ribonucleotide biosynthesis II: 3, 3
- L-alanine biosynthesis I: 3, 1
- L-isoleucine biosynthesis V: 3, 1
- L-leucine degradation IV (Stickland reaction): 3, 1
- L-valine degradation III (oxidative Stickland reaction): 3, 1
- PWY-8184: 3, 1
- L-leucine degradation V (oxidative Stickland reaction): 3, 1
- phosphopantothenate biosynthesis I: 3, 2
- phosphopantothenate biosynthesis III (archaebacteria): 3, 2
- L-threonine biosynthesis: 3, 2
- CMP-8-amino-3,8-dideoxy-D-manno-octulosonate biosynthesis: 3, 2
- stellatic acid biosynthesis: 3, 1
- cyanide detoxification I: 3, 0
- cyanide degradation: 3, 0
- heme b biosynthesis II (oxygen-independent): 3, 2
- 3,8-divinyl-chlorophyllide a biosynthesis II (anaerobic): 3, 2
- heme b biosynthesis IV (Gram-positive bacteria): 3, 2
- toxoflavin biosynthesis: 3, 1
- 2-carboxy-1,4-naphthoquinol biosynthesis: 3, 2
- ADP-L-glycero-beta-D-manno-heptose biosynthesis: 3, 3
- thiazole component of thiamine diphosphate biosynthesis II: 3, 2
- thiazole component of thiamine diphosphate biosynthesis I: 3, 2
- THIAZOLE-SYN-GS1: 3, 2
- nitrate reduction IV (dissimilatory): 3, 1
- menaquinol-8 biosynthesis: 3, 1
- menaquinol-7 biosynthesis: 3, 1
- menaquinol-9 biosynthesis: 3, 1
- menaquinol-6 biosynthesis: 3, 1
- menaquinol-10 biosynthesis: 3, 1
- menaquinol-11 biosynthesis: 3, 1
- menaquinol-12 biosynthesis: 3, 1
- menaquinol-13 biosynthesis: 3, 1
- menaquinol-4 biosynthesis I: 3, 1
- thioredoxin pathway: 3, 1
- biotin-carboxyl carrier protein assembly: 3, 3
- 3-hydroxypropanoate cycle: 3, 3
- glyoxylate assimilation: 3, 3
- NADH to cytochrome bd oxidase electron transfer I: 3, 3
- nitrate reduction VIIIb (dissimilatory): 3, 3
- glutathione-glutaredoxin redox reactions: 3, 0
- pyruvate to cytochrome bd oxidase electron transfer: 3, 3
- tRNA-uridine 2-thiolation and selenation (bacteria): 3, 2
- (aminomethyl)phosphonate degradation: 2, 1
- glyphosate degradation III: 2, 1
- L-methionine degradation III: 2, 3
- pyruvate fermentation to ethanol II: 2, 3
- arsenate detoxification III (mycothiol): 2, 10
- oleandomycin activation/inactivation: 2, 6
- arsenate detoxification II: 2, 10
- roxarsone degradation I: 2, 10
- PI-ABC-TRANS: 2, 6
- NA-F0F1ATPSYN: 2, 5
- flavin biosynthesis IV (mammalian): 2, 1
- ethylene biosynthesis I (plants): 2, 1
- L-methionine degradation I (to L-homocysteine): 2, 1
- 2'-deoxymugineic acid phytosiderophore biosynthesis: 2, 1
- S-adenosyl-L-methionine biosynthesis: 2, 1
- NAD biosynthesis from 2-amino-3-carboxymuconate semialdehyde: 2, 1
- NAD de novo biosynthesis IV (anaerobic): 2, 1
- NAD de novo biosynthesis III: 2, 1
- lactate fermentation to acetate, CO2 and hydrogen (Desulfovibrionales): 2, 4
- methylglyoxal degradation VI: 2, 1
- L-carnitine degradation III: 2, 1
- chitin degradation to ethanol: 2, 1
- L-malate degradation II: 2, 1
- C4 photosynthetic carbon assimilation cycle, NADP-ME type: 2, 0
- L-threonine degradation I: 2, 1
- hypoglycin biosynthesis: 2, 1
- acetate and ATP formation from acetyl-CoA II: 2, 2
- methoxylated aromatic compound degradation II: 2, 2
- L-glutamine degradation I: 2, 1
- L-glutamate biosynthesis I: 2, 1
- L-arabinose degradation III: 2, 2
- D-xylose degradation III: 2, 2
- D-xylose degradation V: 2, 2
- adipate biosynthesis: 2, 2
- adipate degradation: 2, 2
- ectoine biosynthesis: 2, 2
- 3-dehydroquinate biosynthesis II (archaea): 2, 2
- spermidine biosynthesis II: 2, 2
- norspermidine biosynthesis: 2, 2
- grixazone biosynthesis: 2, 2
- L-methionine biosynthesis IV: 2, 2
- platensimycin biosynthesis: 2, 2
- cremeomycin biosynthesis: 2, 2
- PWY-6559-2: 2, 2
- L-arginine degradation IV (arginine decarboxylase/agmatine deiminase pathway): 2, 2
- putrescine biosynthesis II: 2, 2
- N-3-oxalyl-L-2,3-diaminopropanoate biosynthesis: 2, 2
- S-methyl-L-methionine cycle: 2, 1
- dimethylsulfoniopropanoate biosynthesis I (Wollastonia): 2, 1
- dimethylsulfoniopropanoate biosynthesis II (Spartina): 2, 1
- seleno-amino acid detoxification and volatilization II: 2, 1
- L-tryptophan biosynthesis: 2, 2
- (S)-reticuline biosynthesis I: 2, 1
- L-tryptophan degradation VIII (to tryptophol): 2, 1
- L-tyrosine degradation II: 2, 1
- 4-hydroxyphenylpyruvate biosynthesis: 2, 1
- L-tyrosine degradation IV (to 4-methylphenol): 2, 1
- atromentin biosynthesis: 2, 1
- L-tyrosine degradation V (Stickland reaction): 2, 1
- indole-3-acetate biosynthesis VI (bacteria): 2, 1
- L-tryptophan degradation IV (via indole-3-lactate): 2, 1
- PWY-8017-2: 2, 1
- urea degradation I: 2, 1
- CDP-diacylglycerol biosynthesis II: 2, 1
- CDP-diacylglycerol biosynthesis I: 2, 1
- CDP-diacylglycerol biosynthesis III: 2, 1
- PWY3: 2, 1
- putrescine degradation I: 2, 1
- putrescine degradation IV: 2, 1
- putrescine degradation V: 2, 1
- glycine biosynthesis I: 2, 1
- glycine betaine degradation II (mammalian): 2, 1
- L-methionine salvage from L-homocysteine: 2, 0
- acetylene degradation: 2, 2
- PRPP biosynthesis: 2, 1
- purine ribonucleosides degradation: 2, 1
- 2'-deoxy-alpha-D-ribose 1-phosphate degradation: 2, 1
- pyrimidine ribonucleosides salvage II: 2, 2
- pyrimidine ribonucleosides salvage III: 2, 2
- nitric oxide biosynthesis II (mammals): 2, 6
- canavanine biosynthesis: 2, 6
- mevalonate pathway II (archaea): 2, 0
- isoprene biosynthesis II (engineered): 2, 0
- mevalonate pathway III (archaea): 2, 0
- mevalonate pathway IV (archaea): 2, 0
- mevalonate pathway I: 2, 0
- formaldehyde oxidation VII (THF pathway): 2, 1
- 4-hydroxymandelate degradation: 2, 1
- 4-hydroxybenzoate biosynthesis IV (plants): 2, 1
- D-xylose degradation IV: 2, 2
- L-arabinose degradation IV: 2, 2
- L-serine biosynthesis II: 2, 1
- 4-nitrotoluene degradation I: 2, 1
- p-cymene degradation to p-cumate: 2, 1
- (-)-dehydrodiconiferyl alcohol degradation: 2, 1
- Rapoport-Luebering glycolytic shunt: 2, 1
- purine nucleobases degradation I (anaerobic): 2, 2
- trans, trans-farnesyl diphosphate biosynthesis: 2, 1
- L-tyrosine biosynthesis II: 2, 2
- L-tyrosine biosynthesis III: 2, 2
- 4-aminobenzoate biosynthesis: 2, 2
- 3-dehydroquinate biosynthesis I: 2, 3
- methyl phomopsenoate biosynthesis: 2, 1
- Entner-Doudoroff shunt: 2, 1
- pyrimidine deoxyribonucleosides salvage: 2, 1
- dTDP-3-acetamido-3,6-dideoxy-alpha-D-glucose biosynthesis: 2, 2
- dTDP-alpha-D-mycaminose biosynthesis: 2, 2
- coenzyme A biosynthesis II (eukaryotic): 2, 2
- serotonin and melatonin biosynthesis: 2, 1
- thiamine diphosphate biosynthesis III (Staphylococcus): 2, 1
- thiamine diphosphate biosynthesis IV (eukaryotes): 2, 1
- hydroxymethylpyrimidine salvage: 2, 1
- L-serine biosynthesis I: 2, 1
- Kdo transfer to lipid IVA I: 2, 1
- Kdo transfer to lipid IVA (Brucella): 2, 1
- Kdo transfer to lipid IVA (H. pylori): 2, 1
- Kdo transfer to lipid IVA (P. putida): 2, 1
- Kdo transfer to lipid IVA (P. gingivalis): 2, 1
- Kdo transfer to lipid IVA (generic): 2, 1
- seleno-amino acid detoxification and volatilization III: 2, 1
- L-methionine degradation II: 2, 1
- dimethyl sulfide biosynthesis from methionine: 2, 1
- nonaprenyl diphosphate biosynthesis I: 2, 1
- candicidin biosynthesis: 2, 2
- NADH to cytochrome bo oxidase electron transfer II: 2, 1
- menaquinol-4 biosynthesis II: 2, 1
- malonate degradation I (biotin-independent): 2, 2
- L-alanine biosynthesis III: 2, 1
- molybdopterin biosynthesis: 2, 1
- [2Fe-2S] iron-sulfur cluster biosynthesis: 2, 1
- bis(guanylyl molybdopterin) cofactor sulfurylation: 2, 1
- cytidylyl molybdenum cofactor sulfurylation: 2, 1
- glycolate and glyoxylate degradation I: 1, 1
- pyruvate fermentation to acetoin III: 1, 2
- pyruvate fermentation to acetate VIII: 1, 2
- acetaldehyde biosynthesis II: 1, 2
- alkylnitronates degradation: 1, 1
- dipyrromethane cofactor biosynthesis: 1, 1
- PWY2B4Q-9: 1, 5
- PWY-8421: 1, 5
- PWY-8422: 1, 5
- PWY-8423: 1, 5
- iron reduction and absorption: 1, 0
- L-glutamate biosynthesis IV: 1, 6
- L-glutamine degradation II: 1, 4
- carbon tetrachloride degradation II: 1, 2
- guadinomine B biosynthesis: 1, 1
- methylglyoxal degradation V: 1, 1
- PWY-5386-1: 1, 0
- methylgallate degradation: 1, 0
- protocatechuate degradation I (meta-cleavage pathway): 1, 0
- L-glutamate biosynthesis II: 1, 4
- L-glutamate biosynthesis III: 1, 4
- L-glutamate degradation X: 1, 4
- L-alanine degradation II (to D-lactate): 1, 1
- L-alanine degradation III: 1, 1
- L-alanine biosynthesis II: 1, 1
- PWY-8189: 1, 1
- trans-4-hydroxy-L-proline degradation II: 1, 1
- D-arabinose degradation III: 1, 1
- D-galacturonate degradation II: 1, 1
- D-galactarate degradation II: 1, 1
- D-glucarate degradation II: 1, 1
- D-glucuronate degradation II: 1, 1
- L-lyxonate degradation: 1, 1
- FeMo cofactor biosynthesis: 1, 0
- oxalate degradation IV: 1, 1
- superoxide radicals degradation: 1, 1
- type I lipoteichoic acid biosynthesis (S. aureus): 1, 1
- glycine biosynthesis III: 1, 1
- L-alanine degradation I: 1, 1
- ansatrienin biosynthesis: 1, 1
- PWY-8072: 1, 1
- UDP-N-acetyl-D-galactosamine biosynthesis I: 1, 1
- teichuronic acid biosynthesis (B. subtilis 168): 1, 1
- UDP-2,3-diacetamido-2,3-dideoxy-alpha-D-mannuronate biosynthesis: 1, 1
- UDP-N-acetyl-alpha-D-galactosaminuronate biosynthesis: 1, 1
- aminopropylcadaverine biosynthesis: 1, 1
- PWY0-1601: 1, 1
- lupanine biosynthesis: 1, 1
- desferrioxamine E biosynthesis: 1, 1
- desferrioxamine B biosynthesis: 1, 1
- bisucaberin biosynthesis: 1, 1
- L-asparagine degradation I: 1, 4
- PWY-8402: 1, 4
- PWY-8419: 1, 10
- 5,6-dimethylbenzimidazole biosynthesis I (aerobic): 1, 1
- roseoflavin biosynthesis: 1, 1
- arginine dependent acid resistance: 1, 1
- L-arginine degradation III (arginine decarboxylase/agmatinase pathway): 1, 1
- putrescine biosynthesis I: 1, 1
- spermidine biosynthesis III: 1, 1
- D-cycloserine biosynthesis: 1, 1
- thiamine salvage I: 1, 1
- L-histidine degradation V: 1, 1
- L-homophenylalanine biosynthesis: 1, 1
- jadomycin biosynthesis: 1, 4
- L-cysteine degradation II: 1, 1
- glycerol-3-phosphate shuttle: 1, 1
- phosphatidate biosynthesis (yeast): 1, 1
- L-cysteine degradation III: 1, 1
- L-cysteine biosynthesis VIII (Thermococcus kodakarensis): 1, 1
- pyrimidine nucleobases salvage I: 1, 1
- glycerol degradation II: 1, 0
- prenylated FMNH2 biosynthesis: 1, 1
- phosphatidylcholine biosynthesis I: 1, 1
- plasmalogen biosynthesis I (aerobic): 1, 1
- type IV lipoteichoic acid biosynthesis (S. pneumoniae): 1, 1
- cell-surface glycoconjugate-linked phosphocholine biosynthesis: 1, 1
- ethanol degradation I: 1, 1
- ethanolamine utilization: 1, 1
- pyruvate fermentation to ethanol I: 1, 1
- acetaldehyde biosynthesis I: 1, 1
- pyruvate fermentation to ethanol III: 1, 1
- (S)-propane-1,2-diol degradation: 1, 1
- ascorbate glutathione cycle: 1, 1
- ascorbate recycling (cytosolic): 1, 1
- L-histidine degradation I: 1, 2
- L-histidine degradation VI: 1, 2
- L-histidine degradation II: 1, 2
- cannabinoid biosynthesis: 1, 1
- 4-oxopentanoate degradation: 1, 1
- 2-methyl-branched fatty acid beta-oxidation: 1, 1
- valproate beta-oxidation: 1, 1
- ethylmalonyl-CoA pathway: 1, 2
- aldoxime degradation: 1, 1
- L-citrulline degradation: 1, 1
- L-ornithine degradation II (Stickland reaction): 1, 1
- PWY-8187: 1, 1
- ARGDEGRAD-PWY2: 1, 1
- UDP-beta-L-arabinose biosynthesis I (from UDP-alpha-D-xylose): 1, 1
- succinoglycan biosynthesis: 1, 1
- Salmonella enterica serotype O:4 O antigen biosynthesis (group B1): 1, 1
- Salmonella enterica serotype O:8 O antigen biosynthesis: 1, 1
- Salmonella enterica serotype O:9 O antigen biosynthesis: 1, 1
- Salmonella enterica serotype O:3,10 O antigen biosynthesis: 1, 1
- Salmonella enterica serotype O:9,46 O antigen biosynthesis: 1, 1
- Salmonella enterica serotype O:2 O antigen biosynthesis: 1, 1
- Salmonella enterica serotype O:9,46,27 O antigen biosynthesis: 1, 1
- Porphyromonas gingivalis O-LPS antigen biosynthesis: 1, 1
- tetrahydrofolate salvage from 5,10-methenyltetrahydrofolate: 1, 1
- geranyl diphosphate biosynthesis: 1, 1
- (3S)-linalool biosynthesis: 1, 1
- linalool biosynthesis I: 1, 1
- ipsdienol biosynthesis: 1, 1
- viridicatumtoxin biosynthesis: 1, 1
- (3R)-linalool biosynthesis: 1, 1
- salinosporamide A biosynthesis: 1, 1
- bacilysin biosynthesis: 1, 1
- chloramphenicol biosynthesis: 1, 1
- 3-dimethylallyl-4-hydroxybenzoate biosynthesis: 1, 2
- beta-(1,4)-mannan degradation: 1, 1
- beta-1,4-D-mannosyl-N-acetyl-D-glucosamine degradation: 1, 1
- L-lysine degradation XI (mammalian): 1, 1
- L-lysine degradation V: 1, 1
- L-lysine degradation II (L-pipecolate pathway): 1, 1
- geranylgeranyl diphosphate biosynthesis: 1, 1
- fusicoccin A biosynthesis: 1, 1
- plaunotol biosynthesis: 1, 1
- paspaline biosynthesis: 1, 1
- brassicicene C biosynthesis: 1, 1
- ophiobolin F biosynthesis: 1, 1
- chitin derivatives degradation: 1, 1
- beta-alanine biosynthesis I: 1, 1
- N-methyl-Δ1-pyrrolinium cation biosynthesis: 1, 1
- ferulate degradation: 1, 2
- D-arabinose degradation I: 1, 1
- fucose degradation: 1, 1
- lactate biosynthesis (archaea): 1, 1
- PWY-8440: 1, 1
- DIBOA-glucoside biosynthesis: 1, 2
- quinate degradation II: 1, 1
- gentisate degradation II: 1, 1
- D-xylose degradation VI: 1, 1
- L-arabinose degradation V: 1, 1
- dTDP-D-forosamine biosynthesis: 1, 1
- dTDP-D-desosamine biosynthesis: 1, 1
- dTDP-3-acetamido-alpha-D-fucose biosynthesis: 1, 1
- dTDP-D-olivose, dTDP-D-oliose and dTDP-D-mycarose biosynthesis: 1, 1
- dTDP-L-olivose biosynthesis: 1, 1
- dTDP-L-mycarose biosynthesis: 1, 1
- dTDP-L-megosamine biosynthesis: 1, 1
- dTDP-4-O-demethyl-beta-L-noviose biosynthesis: 1, 1
- dTDP-D-beta-fucofuranose biosynthesis: 1, 1
- dTDP-N-acetylthomosamine biosynthesis: 1, 1
- dTDP-N-acetylviosamine biosynthesis: 1, 1
- dTDP-6-deoxy-alpha-D-allose biosynthesis: 1, 1
- dTDP-beta-L-4-epi-vancosamine biosynthesis: 1, 1
- dTDP-beta-L-digitoxose biosynthesis: 1, 1
- dTDP-D-ravidosamine and dTDP-4-acetyl-D-ravidosamine biosynthesis: 1, 1
- dTDP-L-daunosamine biosynthesis: 1, 1
- dTDP-sibirosamine biosynthesis: 1, 1
- phenylmercury acetate degradation: 1, 1
- D-galactonate degradation: 1, 1
- beta-pyrazole-1-ylalanine biosynthesis: 1, 1
- L-arginine degradation VIII (arginine oxidase pathway): 1, 1
- L-arginine degradation IX (arginine:pyruvate transaminase pathway): 1, 1
- L-arginine degradation XII: 1, 1
- 8-amino-7-oxononanoate biosynthesis III: 1, 1
- L-carnitine biosynthesis: 1, 1
- protocatechuate degradation II (ortho-cleavage pathway): 1, 2
- phytate degradation II: 1, 1
- D-myo-inositol (1,3,4)-trisphosphate biosynthesis: 1, 1
- tetrahydromethanopterin biosynthesis: 1, 0
- 6-hydroxymethyl-dihydropterin diphosphate biosynthesis II (Methanocaldococcus): 1, 0
- 6-hydroxymethyl-dihydropterin diphosphate biosynthesis III (Chlamydia): 1, 0
- mimosine biosynthesis: 1, 1
- L-arginine degradation II (AST pathway): 1, 1
- 4-amino-2-methyl-5-diphosphomethylpyrimidine biosynthesis: 1, 1
- Kdo transfer to lipid IVA II: 1, 1
- Kdo transfer to lipid IVA (Vibrio cholerae serogroup O1 El Tor): 1, 1
- leukotriene biosynthesis: 1, 1
- gliotoxin biosynthesis: 1, 1
- peptido-conjugates in tissue regeneration biosynthesis: 1, 1
- arachidonate metabolites biosynthesis: 1, 1
- 4-aminobenzoate biosynthesis II: 1, 1
- GDP-D-glycero-alpha-D-manno-heptose biosynthesis: 1, 1
- sulfoacetaldehyde degradation I: 1, 1
- sulfolactate degradation II: 1, 1
- arsenic detoxification (mammals): 1, 1
- nonaprenyl diphosphate biosynthesis II: 1, 1
- fatty acid biosynthesis (plant mitochondria): 1, 2
- mupirocin biosynthesis: 1, 2
- bryostatin biosynthesis: 1, 2
- pederin biosynthesis: 1, 2
- PWY-8438: 1, 2
- L-homocysteine biosynthesis: 1, 1
- S-methyl-5-thio-alpha-D-ribose 1-phosphate degradation II: 1, 1
- S-methyl-5-thio-alpha-D-ribose 1-phosphate degradation III: 1, 1
- L-glutamate biosynthesis V: 1, 1
- PWY1ZNC-1: 1, 1
- assimilatory sulfate reduction II: 1, 1
- photosynthesis light reactions: 1, 1
- NADPH to cytochrome c oxidase via plastocyanin: 1, 1
- NADH to cytochrome bo oxidase electron transfer I: 1, 1
- L-selenocysteine biosynthesis I (bacteria): 1, 1
- L-selenocysteine biosynthesis II (archaea and eukaryotes): 1, 1
- queuosine biosynthesis: 1, 1
- queuosine biosynthesis III (queuosine salvage): 1, 1
- PWY0-501-1: 1, 1
- lipoate biosynthesis and incorporation I: 1, 1
- lipoate biosynthesis and incorporation III (Bacillus): 1, 1
- lipoate biosynthesis and incorporation (yeast): 1, 1
- octaprenyl diphosphate biosynthesis: 1, 1
- pyruvate to cytochrome bo oxidase electron transfer: 1, 1
- citrate lyase activation: 1, 1
- malonate decarboxylase activation: 1, 1
- acetoin degradation: 1, 1
- all-trans-decaprenyl diphosphate biosynthesis: 1, 0
- L-malate degradation I: 1, 1
- nitrate reduction I (denitrification): 1, 2
- nitrate reduction III (dissimilatory): 1, 2
- nitrate reduction VIII (dissimilatory): 1, 2
- nitrate reduction IX (dissimilatory): 1, 2
- nitrate reduction VII (denitrification): 1, 2
- geranyl acetate biosynthesis: 1, 1
- volatile esters biosynthesis (during fruit ripening): 1, 1
- malonate degradation II (biotin-dependent): 1, 1
- L-homomethionine biosynthesis: 1, 1
- dimethylsulfoniopropanoate biosynthesis III (algae and phytoplankton): 1, 1
- trans-4-hydroxy-L-proline degradation I: 1, 1
- conversion of succinate to propanoate: 1, 1
- cellulose biosynthesis: 1, 1
- tRNA splicing I: 1, 1
- daidzin and daidzein degradation: 1, 4
- dimethyl sulfoxide degradation: 1, 4
- mycothiol biosynthesis: 1, 1
- 1D-myo-inositol hexakisphosphate biosynthesis III (Spirodela polyrrhiza): 1, 1
- 1D-myo-inositol hexakisphosphate biosynthesis IV (Dictyostelium): 1, 1
- phosphatidylinositol biosynthesis I (bacteria): 1, 1
- di-myo-inositol phosphate biosynthesis: 1, 1
- cellulose degradation II (fungi): 1, 1

Biomass reaction Bacterial Gram-negative biomass reaction: 34.9229 H2O + 0.00394668 TPP + 40.1655 ATP + 0.00394668 NAD + 0.00729445 Fe2+ + 0.00729445 fe3 + 0.249808 L-Glutamate + 0.249808 L-Glutamine + 0.00394668 NADP + 0.136423 UTP + 0.00394668 FAD + 0.00394668 Pyridoxal phosphate + 0.145888 L-Methionine + 0.00394668 S-Adenosyl-L-methionine + 0.00394668 CoA + 0.204842 L-Serine + 0.487625 L-Alanine + 0.203372 GTP + 0.228824 L-Aspartate + 0.581552 Glycine + 0.325749 L-Lysine + 0.228824 L-Asparagine + 0.00729445 Sulfate + 0.00394668 Riboflavin + 0.280784 L-Arginine + 0.126318 CTP + 0.0539585 L-Tryptophan + 0.175865 L-Phenylalanine + 0.130899 L-Tyrosine + 0.0869331 L-Cysteine + 0.00394668 Tetrahydrofolate + 0.00394668 10-Formyltetrahydrofolate + 0.00394668 5-Methyltetrahydrofolate + 0.240815 L-Threonine + 0.427671 L-Leucine + 0.00394668 GSH + 0.0246833 dATP + 0.00394668 Putrescine + 0.0899308 L-Histidine + 0.401691 L-Valine + 0.0254861 dGTP + 0.0246833 TTP + 0.275788 L-Isoleucine + 0.0254861 dCTP + 0.013799 Bactoprenyl diphosphate + 0.00729445 Mn2+ + 0.00729445 Zn2+ + 0.209839 L-Proline + 0.00729445 Co2+ + 0.00394668 Spermidine + 0.00394668 ACP + 0.00729445 Ca2+ + 0.00729445 Cu2+ + 0.00729445 K+ + 0.00729445 Cl- + 0.0104044 phosphatidylethanolamine dioctadecanoyl + 0.0104044 Diisoheptadecanoylphosphatidylethanolamine + 0.0104044 Dianteisoheptadecanoylphosphatidylethanolamine + 0.00729445 Mg + 0.00394668 Heme + 0.00394668 Calomide + 0.00394668 Siroheme + 0.0104044 Phosphatidylglycerol dioctadecanoyl + 0.0104044 Stearoylcardiolipin (B. subtilis) + 0.0104044 Diisoheptadecanoylphosphatidylglycerol + 0.0104044 Isoheptadecanoylcardiolipin (B. subtilis) + 0.0104044 Dianteisoheptadecanoylphosphatidylglycerol + 0.0104044 Anteisoheptadecanoylcardiolipin (B. subtilis) + 0.013799 core oligosaccharide lipid A + 0.013799 Peptidoglycan polymer (n subunits) => 0.731928 PPi + 39.9927 Phosphate + 40 H+ + 40 ADP + 0.00394668 apo-ACP + 0.00394668 Dimethylbenzimidazole + 0.00394668 Cobinamide + 0.013799 Peptidoglycan polymer (n-1 subunits) + Biomass